One subsystem of Path2Models BMID000000140568, a genome-scale metabolic model of Synechococcus sp. (strain RCC307): 3 reactions and 3 genes.
The model assigns no subsystems; reactions are grouped by the KEGG pathway of their KEGG reaction, so a group may be only a fragment of its pathway. Arrows are two-way because the pipeline did not curate directions.

1. L-lysine carboxy-lyase (cadaverine-forming), EC 4.1.1.18
   H(+) + L-lysinium(1+) ⇌ CO(2) + cadaverine  (intracellular)
   Genes: SynRCC307_0782

2. L-Phenylalanine:2-oxoglutarate aminotransferase, EC 2.6.1.1, 2.6.1.24, 2.6.1.42, 2.6.1.5, 2.6.1.57, 2.6.1.58, 2.6.1.60, 2.6.1.7, 2.6.1.9
   2-oxoglutarate + L-phenylalanine ⇌ keto-phenylpyruvate + L-glutamate  (intracellular)
   Genes: SynRCC307_2242 or SynRCC307_1458

3. L-phenylalanine:pyruvate aminotransferase, EC 2.6.1.58
   pyruvate + L-phenylalanine ⇌ keto-phenylpyruvate + L-alanine zwitterion  (intracellular)
   Genes: SynRCC307_1458 or SynRCC307_2242

Subsystem: Tropane, piperidine and pyridine alkaloid biosynthesis